One subsystem of AGORA2 Acinetobacter baumannii OIFC032, a genome-scale metabolic model of Acinetobacter baumannii OIFC032, version 2.01: 307 reactions (part 1 of 2).

1. 2-Hydroxyphenylacetate diffusion extracellular to periplasm
   2-Hydroxyphenylacetate [extracellular space] <-> 2-Hydroxyphenylacetate [periplasm]

2. 2-Hydroxyphenylacetate transport in via proton symport reversible, periplasmatic
   2-Hydroxyphenylacetate [periplasm] + H+ [periplasm] <-> 2-Hydroxyphenylacetate [cytosol] + H+ [cytosol]

3. 4-Aminobutanoate diffusion extracellular to periplasm
   4-Aminobutanoate [extracellular space] <-> 4-Aminobutanoate [periplasm]

4. Transport of 4-Aminobutyrate  via Proton Symport, Reversible, periplasmatic
   4-Aminobutanoate [periplasm] + H+ [periplasm] <-> 4-Aminobutanoate [cytosol] + H+ [cytosol]

5. 4-hydroxyphenylacetate diffusion extracellular to periplasm
   4-hydroxyphenylacetate [extracellular space] <-> 4-hydroxyphenylacetate [periplasm]

6. hydroxyphenylacetate transport in via proton symporter, periplasmatic
   4-hydroxyphenylacetate [periplasm] + H+ [periplasm] <-> 4-hydroxyphenylacetate [cytosol] + H+ [cytosol]

7. 7-Aminoclonazepam diffusion extracellular to periplasm
   7-Aminoclonazepam [extracellular space] <-> 7-Aminoclonazepam [periplasm]

8. 7-Aminoclonazepam transport, reversible, hypothetical reaction, periplasmatic
   7-Aminoclonazepam [periplasm] <-> 7-Aminoclonazepam [cytosol]

9. acetoacetate diffusion extracellular to periplasm
   Acetoacetate [extracellular space] <-> Acetoacetate [periplasm]

10. Acetoacetate Transport via Proton Symport, periplasmatic
   Acetoacetate [periplasm] + H+ [periplasm] <-> Acetoacetate [cytosol] + H+ [cytosol]

11. acetaldehyde diffusion extracellular to periplasm
   Acetaldehyde [extracellular space] <-> Acetaldehyde [periplasm]

12. Acetaldehyde Reversible Transport, periplasmatic
   Acetaldehyde [periplasm] <-> Acetaldehyde [cytosol]

13. N-acetyl-D-glucosamine diffusion extracellular to periplasm
   N-acetyl-D-glucosamine [extracellular space] <-> N-acetyl-D-glucosamine [periplasm]

14. N-Acetyl-D-glucosamine transport via PEP:Pyr PTS, periplasmatic
   N-acetyl-D-glucosamine [periplasm] + Phosphoenolpyruvate [cytosol] -> N-acetyl-D-glucosamine 6-phosphate(2-) [cytosol] + Pyruvate [cytosol]

15. acetate diffusion extracellular to periplasm
   Acetate [extracellular space] <-> Acetate [periplasm]

16. acetate transporter, periplasmatic
   Acetate [periplasm] <-> Acetate [cytosol]

17. Adenine diffusion extracellular to periplasm
   Adenine [extracellular space] <-> Adenine [periplasm]

18. Adenosylcobalamin diffusion extracellular to periplasm
   Adenosylcobalamin [extracellular space] <-> Adenosylcobalamin [periplasm]

19. Adenosylcobalamin transport via ABC system, periplasmatic
   Adenosylcobalamin [periplasm] + ATP [cytosol] + H2O [cytosol] -> Adenosylcobalamin [cytosol] + ADP [cytosol] + H+ [cytosol] + phosphate [cytosol]

20. 2-Oxoglutarate diffusion extracellular to periplasm
   2-Oxoglutarate [extracellular space] <-> 2-Oxoglutarate [periplasm]

21. 2-oxoglutarate reversible transport via symport, periplasmatic
   2-Oxoglutarate [periplasm] + H+ [periplasm] <-> 2-Oxoglutarate [cytosol] + H+ [cytosol]

22. L-alanyl-L-aspartate diffusion extracellular to periplasm
   L-alanyl-L-aspartate [extracellular space] <-> L-alanyl-L-aspartate [periplasm]

23. L-alanyl-L-aspartate transport via ABC system, periplasmatic
   L-alanyl-L-aspartate [periplasm] + ATP [cytosol] + H2O [cytosol] -> ADP [cytosol] + L-alanyl-L-aspartate [cytosol] + H+ [cytosol] + phosphate [cytosol]

24. L-alanyl-L-glutamine diffusion extracellular to periplasm
   L-alanyl-L-glutamine [extracellular space] <-> L-alanyl-L-glutamine [periplasm]

25. L-alanyl-L-glutamine transport via ABC system, periplasmatic
   L-alanyl-L-glutamine [periplasm] + ATP [cytosol] + H2O [cytosol] -> ADP [cytosol] + L-alanyl-L-glutamine [cytosol] + H+ [cytosol] + phosphate [cytosol]

26. L-alanyl-L-glutamate diffusion extracellular to periplasm
   L-alanyl-L-glutamate [extracellular space] <-> L-alanyl-L-glutamate [periplasm]

27. L-alanyl-L-glutamate transport via ABC system, periplasmatic
   L-alanyl-L-glutamate [periplasm] + ATP [cytosol] + H2O [cytosol] -> ADP [cytosol] + L-alanyl-L-glutamate [cytosol] + H+ [cytosol] + phosphate [cytosol]

28. L-alanylglycine diffusion extracellular to periplasm
   L-alanylglycine [extracellular space] <-> L-alanylglycine [periplasm]

29. L-alanylglycine transport via ABC system, periplasmatic
   L-alanylglycine [periplasm] + ATP [cytosol] + H2O [cytosol] -> ADP [cytosol] + L-alanylglycine [cytosol] + H+ [cytosol] + phosphate [cytosol]

30. L-alanyl-L-histidine diffusion extracellular to periplasm
   L-alanyl-L-histidine [extracellular space] <-> L-alanyl-L-histidine [periplasm]

31. L-alanyl-L-histidine transport via ABC system, periplasmatic
   L-alanyl-L-histidine [periplasm] + ATP [cytosol] + H2O [cytosol] -> ADP [cytosol] + L-alanyl-L-histidine [cytosol] + H+ [cytosol] + phosphate [cytosol]

32. L-alanyl-L-leucine diffusion extracellular to periplasm
   L-alanyl-L-leucine [extracellular space] <-> L-alanyl-L-leucine [periplasm]

33. L-alanyl-L-leucine transport via ABC system, periplasmatic
   L-alanyl-L-leucine [periplasm] + ATP [cytosol] + H2O [cytosol] -> ADP [cytosol] + L-alanyl-L-leucine [cytosol] + H+ [cytosol] + phosphate [cytosol]

34. L-alanyl-L-threonine diffusion extracellular to periplasm
   L-alanyl-L-threonine [extracellular space] <-> L-alanyl-L-threonine [periplasm]

35. L-alanyl-L-threonine transport via ABC system, periplasmatic
   L-alanyl-L-threonine [periplasm] + ATP [cytosol] + H2O [cytosol] -> ADP [cytosol] + L-alanyl-L-threonine [cytosol] + H+ [cytosol] + phosphate [cytosol]

36. D-alanine diffusion extracellular to periplasm
   D-alanine [extracellular space] <-> D-alanine [periplasm]

37. D-Alanine Transport via Proton Symport, periplasmatic
   D-alanine [periplasm] + H+ [periplasm] <-> D-alanine [cytosol] + H+ [cytosol]

38. L-alanine diffusion extracellular to periplasm
   L-alanine [extracellular space] <-> L-alanine [periplasm]

39. Transport of Alanine via Pat4, periplasmatic
   L-alanine [periplasm] <-> L-alanine [cytosol]

40. L-alanine transport in via proton symport, periplasmatic
   L-alanine [periplasm] + H+ [periplasm] -> L-alanine [cytosol] + H+ [cytosol]

41. Alanine-Sodium Symporter, periplasmatic
   L-alanine [periplasm] + Sodium [periplasm] -> L-alanine [cytosol] + Sodium [cytosol]

42. Allantoin diffusion extracellular to periplasm
   Allantoin [extracellular space] <-> Allantoin [periplasm]

43. Allatoin transport in via proton symport, periplasmatic
   Allantoin [periplasm] + H+ [periplasm] <-> Allantoin [cytosol] + H+ [cytosol]

44. 7-Amino Nitrozepam diffusion extracellular to periplasm
   7-Amino Nitrozepam [extracellular space] <-> 7-Amino Nitrozepam [periplasm]

45. 7-Amino Nitrozepam transport, reversible, hypothetical reaction, periplasmatic
   7-Amino Nitrozepam [periplasm] <-> 7-Amino Nitrozepam [cytosol]

46. Arbutin diffusion extracellular to periplasm
   Arbutin [extracellular space] <-> Arbutin [periplasm]

47. arbutin transport via PEP:Pyr PTS, periplasmatic
   Arbutin [periplasm] + Phosphoenolpyruvate [cytosol] -> Arbutin 6-phosphate [cytosol] + Pyruvate [cytosol]

48. L-arginine diffusion extracellular to periplasm
   L-arginine [extracellular space] <-> L-arginine [periplasm]

49. L arginine transport in via proton symport, periplasmatic
   L-arginine [periplasm] + H+ [periplasm] -> L-arginine [cytosol] + H+ [cytosol]

50. Y+Lat2 Utilized Transport, periplasmatic
   L-arginine [periplasm] + Ornithine [cytosol] <-> L-arginine [cytosol] + Ornithine [periplasm]

51. ornithine transport via ABC system, periplasmatic, EC 3.6.3.21
   ATP [cytosol] + H2O [cytosol] + Ornithine [periplasm] -> ADP [cytosol] + H+ [cytosol] + Ornithine [cytosol] + phosphate [cytosol]

52. Ornithine diffusion extracellular to periplasm
   Ornithine [extracellular space] <-> Ornithine [periplasm]

53. L-aspartate diffusion extracellular to periplasm
   L-aspartate [extracellular space] <-> L-aspartate [periplasm]

54. L-aspartate transport via ABC system, periplasmatic, EC 3.6.3.21
   L-aspartate [periplasm] + ATP [cytosol] + H2O [cytosol] -> ADP [cytosol] + L-aspartate [cytosol] + H+ [cytosol] + phosphate [cytosol]

55. L-aspartate reversible transport via proton symport, periplasmatic
   L-aspartate [periplasm] + H+ [periplasm] <-> L-aspartate [cytosol] + H+ [cytosol]

56. Aspartate transport via proton symport (2 H) irreversible, periplasmatic
   L-aspartate [periplasm] + 2 H+ [periplasm] -> L-aspartate [cytosol] + 2 H+ [cytosol]

57. (R)-3-hydroxybutyrate diffusion extracellular to periplasm
   (R)-3-hydroxybutyrate [extracellular space] <-> (R)-3-hydroxybutyrate [periplasm]

58. Transport of (R)-3-hydroxybutanoate [extraorganism-cytosol](passive), periplasmatic
   (R)-3-hydroxybutyrate [periplasm] <-> (R)-3-hydroxybutyrate [cytosol]

59. butanesulfonate diffusion extracellular to periplasm
   butanesulfonate [extracellular space] <-> butanesulfonate [periplasm]

60. butanesulfonate transport via ABC system, periplasmatic
   ATP [cytosol] + butanesulfonate [periplasm] + H2O [cytosol] -> ADP [cytosol] + butanesulfonate [cytosol] + H+ [cytosol] + phosphate [cytosol]

61. butyrate diffusion extracellular to periplasm
   Butyrate [extracellular space] <-> Butyrate [periplasm]

62. Butyrate Transport via Proton Symport, Reversible, periplasmatic
   Butyrate [periplasm] + H+ [periplasm] <-> Butyrate [cytosol] + H+ [cytosol]

63. calcium(2+) diffusion extracellular to periplasm, EC 3.6.3.8
   calcium(2+) [extracellular space] <-> calcium(2+) [periplasm]

64. Calcium transport via proton antiport, irreversible, periplasmatic
   calcium(2+) [periplasm] + H+ [cytosol] -> calcium(2+) [cytosol] + H+ [periplasm]

65. Cob(I)alamin diffusion extracellular to periplasm
   Cob(I)alamin [extracellular space] <-> Cob(I)alamin [periplasm]

66. Cob(1)alamin transport via ABC system, periplasmatic, EC 3.6.3.33
   ATP [cytosol] + Cob(I)alamin [periplasm] + H2O [cytosol] -> ADP [cytosol] + Cob(I)alamin [cytosol] + H+ [cytosol] + phosphate [cytosol]

67. Cob(II)alamin diffusion extracellular to periplasm
   Cob(II)alamin [extracellular space] <-> Cob(II)alamin [periplasm]

68. Cob(II)alamin transport via ABC system, periplasmatic
   ATP [cytosol] + Cob(II)alamin [periplasm] + H2O [cytosol] -> ADP [cytosol] + Cob(II)alamin [cytosol] + H+ [cytosol] + phosphate [cytosol]

69. cadmium transport out via ABC system, periplasmatic
   ATP [cytosol] + Cadmium [cytosol] + H2O [cytosol] -> ADP [cytosol] + Cadmium [periplasm] + H+ [cytosol] + phosphate [cytosol]

70. cadmium transport out via antiport, reversible, periplasmatic
   Cadmium [cytosol] + H+ [periplasm] + potassium [periplasm] <-> Cadmium [periplasm] + H+ [cytosol] + potassium [cytosol]

71. Cadmium diffusion extracellular to periplasm
   Cadmium [extracellular space] <-> Cadmium [periplasm]

72. potassium transport via uniport reversible (facilitated diffusion), periplasmatic
   potassium [periplasm] <-> potassium [cytosol]

73. potassium proton antiporter irreversible, periplasmatic
   H+ [periplasm] + potassium [cytosol] -> H+ [cytosol] + potassium [periplasm]

74. potassium diffusion extracellular to periplasm
   potassium [extracellular space] <-> potassium [periplasm]

75. ZN2t4, periplasmatic
   H+ [periplasm] + potassium [periplasm] + Zinc [cytosol] <-> H+ [cytosol] + potassium [cytosol] + Zinc [periplasm]

76. Zinc diffusion extracellular to periplasm
   Zinc [extracellular space] <-> Zinc [periplasm]

77. zinc transport via ABC system, periplasmatic, EC 3.6.3.5
   ATP [cytosol] + H2O [cytosol] + Zinc [periplasm] -> ADP [cytosol] + H+ [cytosol] + phosphate [cytosol] + Zinc [cytosol]

78. L-cysteinylglycine diffusion extracellular to periplasm
   L-cysteinylglycine [extracellular space] <-> L-cysteinylglycine [periplasm]

79. L-cysteinylglycine transport via ABC system, periplasmatic
   ATP [cytosol] + L-cysteinylglycine [periplasm] + H2O [cytosol] -> ADP [cytosol] + L-cysteinylglycine [cytosol] + H+ [cytosol] + phosphate [cytosol]

80. Chloramphenicol diffusion extracellular to periplasm
   Chloramphenicol [extracellular space] <-> Chloramphenicol [periplasm]

81. Chloramphenicol transport, reversible, hypothetical reaction, periplasmatic
   Chloramphenicol [periplasm] <-> Chloramphenicol [cytosol]

82. Choline diffusion extracellular to periplasm
   Choline [extracellular space] <-> Choline [periplasm]

83. choline transport via proton symport, reversible, periplasmatic
   Choline [periplasm] + H+ [periplasm] <-> Choline [cytosol] + H+ [cytosol]

84. Citrate diffusion extracellular to periplasm
   Citrate [extracellular space] <-> Citrate [periplasm]

85. iron (III) dicitrate transport via ABC system, periplasmatic
   ATP [cytosol] + 2 Citrate [periplasm] + Fe3+ [periplasm] + H2O [cytosol] -> ADP [cytosol] + 2 Citrate [cytosol] + Fe3+ [cytosol] + H+ [cytosol] + phosphate [cytosol]

86. Chloride diffusion extracellular to periplasm
   Chloride [extracellular space] <-> Chloride [periplasm]

87. Major Facilitator(MFS) TCDB:2.A.1.14.6, periplasmatic
   Chloride [periplasm] <-> Chloride [cytosol]

88. carbon dioxide diffusion extracellular to periplasm
   CO2 [extracellular space] <-> CO2 [periplasm]

89. CO2 Transporter via Diffusion, periplasmatic
   CO2 [periplasm] <-> CO2 [cytosol]

90. Co2+ diffusion extracellular to periplasm
   Co2+ [extracellular space] <-> Co2+ [periplasm]

91. cobalt transport in/out via permease (no H+), periplasmatic
   Co2+ [cytosol] <-> Co2+ [periplasm]

92. cytosine diffusion extracellular to periplasm
   cytosine [extracellular space] <-> cytosine [periplasm]

93. cytosine transport in via proton symport, periplasmatic
   cytosine [periplasm] + H+ [periplasm] -> cytosine [cytosol] + H+ [cytosol]

94. Cu2+ diffusion extracellular to periplasm
   Cu2+ [extracellular space] <-> Cu2+ [periplasm]

95. Copper transport via ABC system, periplasmatic
   ATP [cytosol] + Cu2+ [periplasm] + H2O [cytosol] -> ADP [cytosol] + Cu2+ [cytosol] + H+ [cytosol] + phosphate [cytosol]

96. Copper export via ATPase, periplasmatic
   ATP [cytosol] + Cu2+ [cytosol] + H2O [cytosol] -> ADP [cytosol] + Cu2+ [periplasm] + H+ [cytosol] + phosphate [cytosol]

97. Clonazepam diffusion extracellular to periplasm
   Clonazepam [extracellular space] <-> Clonazepam [periplasm]

98. Clonazepam transport, reversible, hypothetical reaction, periplasmatic
   Clonazepam [periplasm] <-> Clonazepam [cytosol]

99. ethanesulfonate diffusion extracellular to periplasm
   ethanesulfonate [extracellular space] <-> ethanesulfonate [periplasm]

100. ethanesulfonate transport via ABC system, periplasmatic
   ATP [cytosol] + ethanesulfonate [periplasm] + H2O [cytosol] -> ADP [cytosol] + ethanesulfonate [cytosol] + H+ [cytosol] + phosphate [cytosol]

101. ethanol diffusion extracellular to periplasm
   Ethanol [extracellular space] <-> Ethanol [periplasm]

102. ethanol reversible transport via proton symport, periplasmatic
   Ethanol [periplasm] + H+ [periplasm] <-> Ethanol [cytosol] + H+ [cytosol]

103. Fe2+ diffusion extracellular to periplasm
   Fe2+ [extracellular space] <-> Fe2+ [periplasm]

104. iron (II) transport via ABC system, periplasmatic
   ATP [cytosol] + Fe2+ [periplasm] + H2O [cytosol] -> ADP [cytosol] + Fe2+ [cytosol] + H+ [cytosol] + phosphate [cytosol]

105. Fe3+ diffusion extracellular to periplasm
   Fe3+ [extracellular space] <-> Fe3+ [periplasm]

106. iron (III) transport via ABC system, periplasmatic, EC 3.6.3.30
   ATP [cytosol] + Fe3+ [periplasm] + H2O [cytosol] -> ADP [cytosol] + Fe3+ [cytosol] + H+ [cytosol] + phosphate [cytosol]

107. Ferrichrome diffusion extracellular to periplasm
   Ferrichrome [extracellular space] <-> Ferrichrome [periplasm]

108. Ferrichrome transport via ABC module, periplasmatic, EC 3.6.3.34
   ATP [cytosol] + Ferrichrome [periplasm] + H2O [cytosol] -> ADP [cytosol] + Ferrichrome [cytosol] + H+ [cytosol] + phosphate [cytosol]

109. D-Fructose diffusion extracellular to periplasm
   D-Fructose [extracellular space] <-> D-Fructose [periplasm]

110. D-fructose transport via PEP:Pyr PTS, periplasmatic
   D-Fructose [periplasm] + Phosphoenolpyruvate [cytosol] -> D-Fructose 1-phosphate [cytosol] + Pyruvate [cytosol]

111. Fumarate diffusion extracellular to periplasm
   Fumarate [extracellular space] <-> Fumarate [periplasm]

112. Fumarate transport via proton symport (2 H), periplasmatic
   Fumarate [periplasm] + 2 H+ [periplasm] -> Fumarate [cytosol] + 2 H+ [cytosol]

113. Fumarate transport via diffusion, periplasmatic
   Fumarate [cytosol] <-> Fumarate [periplasm]

114. D-Galactonate diffusion extracellular to periplasm
   D-Galactonate [extracellular space] <-> D-Galactonate [periplasm]

115. D-galactonate transport via proton symport, reversible, periplasmatic
   D-Galactonate [periplasm] + H+ [periplasm] <-> D-Galactonate [cytosol] + H+ [cytosol]

116. D-Galactarate diffusion extracellular to periplasm
   D-Galactarate [extracellular space] <-> D-Galactarate [periplasm]

117. galactarate transport in via proton symport, periplasmatic
   D-Galactarate [periplasm] + H+ [periplasm] <-> D-Galactarate [cytosol] + H+ [cytosol]

118. galactitol diffusion extracellular to periplasm
   galactitol [extracellular space] <-> galactitol [periplasm]

119. Galactitol transport via PEP:Pyr PTS, periplasmatic
   galactitol [periplasm] + Phosphoenolpyruvate [cytosol] -> Galactitol 1-phosphate [cytosol] + Pyruvate [cytosol]

120. D-Glucosamine diffusion extracellular to periplasm
   D-Glucosamine [extracellular space] <-> D-Glucosamine [periplasm]

121. D-glucosamine transport via PEP:Pyr PTS, periplasmatic
   D-Glucosamine [periplasm] + Phosphoenolpyruvate [cytosol] -> D-Glucosamine 6-phosphate [cytosol] + Pyruvate [cytosol]

122. glycolaldehyde diffusion extracellular to periplasm
   glycolaldehyde [extracellular space] <-> glycolaldehyde [periplasm]

123. Glycoaldehydye reversible transport, periplasmatic
   glycolaldehyde [periplasm] <-> glycolaldehyde [cytosol]

124. D-gluconate diffusion extracellular to periplasm
   D-gluconate [extracellular space] <-> D-gluconate [periplasm]

125. D-glucarate(2-) diffusion extracellular to periplasm
   D-glucarate(2-) [extracellular space] <-> D-glucarate(2-) [periplasm]

126. glucarate transport in via proton symport, periplasmatic
   D-glucarate(2-) [periplasm] + H+ [periplasm] <-> D-glucarate(2-) [cytosol] + H+ [cytosol]

127. D-glucose diffusion extracellular to periplasm
   D-glucose [extracellular space] <-> D-glucose [periplasm]

128. D-glucose transport via PEP:Pyr PTS, periplasmatic
   D-glucose [periplasm] + Phosphoenolpyruvate [cytosol] -> D-Glucose 6-phosphate [cytosol] + Pyruvate [cytosol]

129. L-glutamate diffusion extracellular to periplasm
   L-glutamate [extracellular space] <-> L-glutamate [periplasm]

130. L-glutamate transport via ABC system, periplasmatic, EC 3.6.3.21
   ATP [cytosol] + L-glutamate [periplasm] + H2O [cytosol] -> ADP [cytosol] + L-glutamate [cytosol] + H+ [cytosol] + phosphate [cytosol]

131. L-glutamate transport via proton symport, reversible, periplasmatic
   L-glutamate [periplasm] + H+ [periplasm] <-> L-glutamate [cytosol] + H+ [cytosol]

132. Na+/glutamate symport (reversible), periplasmatic
   L-glutamate [periplasm] + Sodium [periplasm] <-> L-glutamate [cytosol] + Sodium [cytosol]

133. Glycyl-L-asparagine diffusion extracellular to periplasm
   Glycyl-L-asparagine [extracellular space] <-> Glycyl-L-asparagine [periplasm]

134. Glycyl-L-asparagine transport via ABC system, periplasmatic
   ATP [cytosol] + Glycyl-L-asparagine [periplasm] + H2O [cytosol] -> ADP [cytosol] + Glycyl-L-asparagine [cytosol] + H+ [cytosol] + phosphate [cytosol]

135. Glycyl-L-aspartate diffusion extracellular to periplasm
   Glycyl-L-aspartate [extracellular space] <-> Glycyl-L-aspartate [periplasm]

136. Glycyl-L-aspartate transport via ABC system, periplasmatic
   ATP [cytosol] + Glycyl-L-aspartate [periplasm] + H2O [cytosol] -> ADP [cytosol] + Glycyl-L-aspartate [cytosol] + H+ [cytosol] + phosphate [cytosol]

137. glycine betaine diffusion extracellular to periplasm
   glycine betaine [extracellular space] <-> glycine betaine [periplasm]

138. Glycine betaine transport via ABC system, periplasmatic
   ATP [cytosol] + glycine betaine [periplasm] + H2O [cytosol] -> ADP [cytosol] + glycine betaine [cytosol] + H+ [cytosol] + phosphate [cytosol]

139. Glycine betaine transport via proton symport, reversible, periplasmatic
   glycine betaine [periplasm] + H+ [periplasm] <-> glycine betaine [cytosol] + H+ [cytosol]

140. Gly-Cys diffusion extracellular to periplasm
   Gly-Cys [extracellular space] <-> Gly-Cys [periplasm]

141. Gly-Cys ABC transporter, periplasmatic
   ATP [cytosol] + Gly-Cys [periplasm] + H2O [cytosol] -> ADP [cytosol] + Gly-Cys [cytosol] + H+ [cytosol] + phosphate [cytosol]

142. Glycyl-L-glutamine diffusion extracellular to periplasm
   Glycyl-L-glutamine [extracellular space] <-> Glycyl-L-glutamine [periplasm]

143. Glycyl-L-glutamine transport via ABC system, periplasmatic
   ATP [cytosol] + Glycyl-L-glutamine [periplasm] + H2O [cytosol] -> ADP [cytosol] + Glycyl-L-glutamine [cytosol] + H+ [cytosol] + phosphate [cytosol]

144. Glycyl-L-glutamate diffusion extracellular to periplasm
   Glycyl-L-glutamate [extracellular space] <-> Glycyl-L-glutamate [periplasm]

145. Glycyl-L-glutamate transport via ABC system, periplasmatic
   ATP [cytosol] + Glycyl-L-glutamate [periplasm] + H2O [cytosol] -> ADP [cytosol] + Glycyl-L-glutamate [cytosol] + H+ [cytosol] + phosphate [cytosol]

146. Glycylleucine diffusion extracellular to periplasm
   Glycylleucine [extracellular space] <-> Glycylleucine [periplasm]

147. Transport of Glycylleucine by the Apical Pept1 Amino Acid Transporters, periplasmatic
   Glycylleucine [periplasm] + H+ [periplasm] -> Glycylleucine [cytosol] + H+ [cytosol]

148. Glycyl-L-methionine diffusion extracellular to periplasm
   Glycyl-L-methionine [extracellular space] <-> Glycyl-L-methionine [periplasm]

149. Glycyl-L-methionine transport via ABC system, periplasmatic
   ATP [cytosol] + Glycyl-L-methionine [periplasm] + H2O [cytosol] -> ADP [cytosol] + Glycyl-L-methionine [cytosol] + H+ [cytosol] + phosphate [cytosol]

150. Glycylphenylalanine diffusion extracellular to periplasm
   Glycylphenylalanine [extracellular space] <-> Glycylphenylalanine [periplasm]

151. Glycyl-L-phenylalanine transport via ABC system, periplasmatic
   ATP [cytosol] + Glycylphenylalanine [periplasm] + H2O [cytosol] -> ADP [cytosol] + Glycylphenylalanine [cytosol] + H+ [cytosol] + phosphate [cytosol]

Subsystem: Transport, periplasmatic